Omega-6 fatty acid metabolism in Homo sapiens
Subsystem of blankName (bsc-life/mteapy), a genome-scale metabolic model of Homo sapiens. It holds 59 reactions and 39 genes.

1. linoleoyl-CoA,ferrocytochrome b5:oxygen oxidoreductase (6,7 cis-dehydrogenating), EC 1.14.19.3
   H+ + linoleoyl-CoA + NADPH + O2 => gamma-linolenoyl-CoA + 2 H2O + NADP+  (cytosol)
   Genes: FADS2 or FADS1 or FADS3

2. MAR02371, EC 2.3.1.199
   gamma-linolenoyl-CoA + H+ + malonyl-CoA => 3-oxo-dihomo-gamma-linolenoyl-CoA + CO2 + CoA  (cytosol)
   Genes: ELOVL5 or ELOVL1 or ELOVL4 or ELOVL3 or ELOVL7 or ELOVL6 or ELOVL2
   Evidence: PMID 10970790, 10970790

3. MAR02374
   3-oxo-dihomo-gamma-linolenoyl-CoA + H+ + NADPH => 3(S)-hydroxy-dihomo-gamma-linolenoyl-CoA + NADP+  (cytosol)

4. MAR02376
   3(S)-hydroxy-dihomo-gamma-linolenoyl-CoA => H2O + trans-2-cis,cis,cis-8,11,14-eicosatetraenoyl-CoA  (cytosol)

5. MAR02378, EC 1.3.1.93
   H+ + NADPH + trans-2-cis,cis,cis-8,11,14-eicosatetraenoyl-CoA => dihomo-gamma-linolenoyl-CoA + NADP+  (cytosol)
   Genes: TECR or TECRL
   Evidence: PMID 10970790, 10970790

6. MAR02380, EC 1.14.19.-
   dihomo-gamma-linolenoyl-CoA + H+ + NADPH + O2 => arachidonyl-CoA + 2 H2O + NADP+  (cytosol)
   Genes: FADS2 or FADS1 or FADS3

7. MAR02383, EC 2.3.1.199
   arachidonyl-CoA + H+ + malonyl-CoA => 3-oxo-docosa-7,10,13,16-all-cis-tetraenoyl-CoA + CO2 + CoA  (cytosol)
   Genes: ELOVL5 or ELOVL1 or ELOVL4 or ELOVL3 or ELOVL7 or ELOVL6 or ELOVL2
   Evidence: PMID 10970790, 10970790

8. MAR02387, EC 1.1.1.330
   3-oxo-docosa-7,10,13,16-all-cis-tetraenoyl-CoA + H+ + NADPH => 3(S)-hydroxy-docosa-7,10,13,16-all-cis-tetraenoyl-CoA + NADP+  (cytosol)
   Genes: HSD17B12
   Evidence: PMID 10970790, 10970790

9. MAR02389, EC 4.2.1.134
   3(S)-hydroxy-docosa-7,10,13,16-all-cis-tetraenoyl-CoA => (2E,7Z,10Z,13Z,16Z)-docosapentaenoyl-CoA + H2O  (cytosol)
   Genes: HACD3 or HIGD2A or HACD1 or HACD4 or HACD2
   Evidence: PMID 10970790, 10970790

10. MAR02391
   (2E,7Z,10Z,13Z,16Z)-docosapentaenoyl-CoA + H+ + NADPH => (7Z,10Z,13Z,16Z)-docosatetraenoyl-CoA + NADP+  (cytosol)

11. MAR02393
   (7Z,10Z,13Z,16Z)-docosatetraenoyl-CoA + H+ + NADPH + O2 => (4Z,7Z,10Z,13Z,16Z)-docosapentaenoyl-CoA + 2 H2O + NADP+  (cytosol)

12. MAR02395, EC 2.3.1.199
   (7Z,10Z,13Z,16Z)-docosatetraenoyl-CoA + H+ + malonyl-CoA => 3-oxo-tetracosa-9,12,15,18-all-cis-tetraenoyl-CoA + CO2 + CoA  (cytosol)
   Genes: ELOVL5 or ELOVL1 or ELOVL4 or ELOVL3 or ELOVL7 or ELOVL6 or ELOVL2

13. MAR02397, EC 1.1.1.330
   3-oxo-tetracosa-9,12,15,18-all-cis-tetraenoyl-CoA + H+ + NADPH => 3(S)-hydroxy-tetracosa-12,15,18,21-all-cis-tetraenoyl-CoA + NADP+  (cytosol)
   Genes: HSD17B12
   Evidence: PMID 10970790, 10970790

14. MAR02399, EC 4.2.1.134
   3(S)-hydroxy-tetracosa-12,15,18,21-all-cis-tetraenoyl-CoA => 2-trans-9,12,15,18-all-cis-tetracosapentaenoyl-CoA + H2O  (cytosol)
   Genes: HACD3 or HIGD2A or HACD1 or HACD4 or HACD2
   Evidence: PMID 10970790, 10970790

15. MAR02401, EC 1.3.1.93
   2-trans-9,12,15,18-all-cis-tetracosapentaenoyl-CoA + H+ + NADPH => (9Z,12Z,15Z,18Z)-tetracosatetraenoyl-CoA + NADP+  (cytosol)
   Genes: TECR or TECRL
   Evidence: PMID 10970790, 10970790

16. MAR02403
   (9Z,12Z,15Z,18Z)-tetracosatetraenoyl-CoA + H+ + NADPH + O2 => (6Z,9Z,12Z,15Z,18Z)-tetracosapentaenoyl-CoA + 2 H2O + NADP+  (cytosol)

17. MAR02415, EC 2.3.1.199
   dihomo-gamma-linolenoyl-CoA + H+ + malonyl-CoA => 3-oxo-docosa-cis,cis,cis-10,13,16-trienoyl-CoA + CO2 + CoA  (cytosol)
   Genes: ELOVL5 or ELOVL1 or ELOVL4 or ELOVL3 or ELOVL7 or ELOVL6 or ELOVL2
   Evidence: PMID 10970790, 10970790

18. MAR02417, EC 1.1.1.330
   3-oxo-docosa-cis,cis,cis-10,13,16-trienoyl-CoA + H+ + NADPH => 3(S)-hydroxy-10,13,16-all-cis-docosatrienoyl-CoA + NADP+  (cytosol)
   Genes: HSD17B12
   Evidence: PMID 10970790, 10970790

19. MAR02419, EC 4.2.1.134
   3(S)-hydroxy-10,13,16-all-cis-docosatrienoyl-CoA => H2O + trans,cis,cis,cis-2,10,13,16-docosatetraenoyl-CoA  (cytosol)
   Genes: HACD3 or HIGD2A or HACD1 or HACD4 or HACD2
   Evidence: PMID 10970790, 10970790

20. MAR02421, EC 1.3.1.93
   H+ + NADPH + trans,cis,cis,cis-2,10,13,16-docosatetraenoyl-CoA => 10,13,16-docosatrienoyl-CoA + NADP+  (cytosol)
   Genes: TECR or TECRL
   Evidence: PMID 10970790, 10970790

21. MAR02408, EC 1.3.3.6
   (6Z,9Z,12Z,15Z,18Z)-tetracosapentaenoyl-CoA + O2 => H2O2 + trans-2-all-cis-6,9,12,15,18-tetracosahexaenoyl-CoA  (peroxisome)
   Genes: ACOX3 or ACOX1
   Evidence: PMID 11734209, 11734209

22. MAR02409, EC 4.2.1.17
   H2O + trans-2-all-cis-6,9,12,15,18-tetracosahexaenoyl-CoA => 3(S)-hydroxy-tetracosa-6,9,12,15,18-all-cis-pentaenoyl-CoA  (peroxisome)
   Genes: HADHA and EHHADH and ECI1 and ECI2
   Evidence: PMID 11734209, 11734209

23. MAR02410, EC 1.1.1.35, 1.1.1.211
   3(S)-hydroxy-tetracosa-6,9,12,15,18-all-cis-pentaenoyl-CoA + NAD+ => 3-oxo-all-cis-6,9,12,15,18-tetracosapentaenoyl-CoA + H+ + NADH  (peroxisome)
   Genes: ACAA1 and EHHADH and HSD17B4
   Evidence: PMID 11734209, 11734209

24. (4Z,7Z,10Z,13Z,16Z)-docosapentaenoyl-CoA:acetyl-CoA C-acyltransferase, EC 2.3.1.16
   3-oxo-all-cis-6,9,12,15,18-tetracosapentaenoyl-CoA + CoA => (4Z,7Z,10Z,13Z,16Z)-docosapentaenoyl-CoA + acetyl-CoA  (peroxisome)
   Genes: ACAA1 and MYO5B
   Evidence: PMID 11734209, 11734209

25. MAR03469, EC 2.3.1.16
   (4Z,7Z,10Z)-hexadecatrienoyl-CoA + acetyl-CoA <=> 3-oxo-(6Z,9Z,12Z)-octadecatrienoyl-CoA + CoA  (peroxisome)
   Genes: ACAA1 and MYO5B
   Evidence: PMID 10407780, 7775433

26. MAR03468, EC 1.1.1.35, 1.1.1.211
   3(S)-hydroxy-(6Z,9Z,12Z)-octadecatrienoyl-CoA + NAD+ <=> 3-oxo-(6Z,9Z,12Z)-octadecatrienoyl-CoA + H+ + NADH  (peroxisome)
   Genes: ACAA1 and EHHADH and HSD17B4
   Evidence: PMID 10407780, 7775433

27. MAR02423, EC 2.3.1.199
   H+ + linoleoyl-CoA + malonyl-CoA => 3-oxoeicosa-cis,cis-11,14-dienoyl-CoA + CO2 + CoA  (cytosol)
   Genes: ELOVL5 or ELOVL1 or ELOVL4 or ELOVL3 or ELOVL7 or ELOVL6 or ELOVL2
   Evidence: PMID 10970790, 10970790

28. MAR02426, EC 1.1.1.330
   3-oxoeicosa-cis,cis-11,14-dienoyl-CoA + H+ + NADPH => (3S)-hydroxy-eicosa-cis,cis-11,14-dienoyl-CoA + NADP+  (cytosol)
   Genes: HSD17B12
   Evidence: PMID 10970790, 10970790

29. MAR02428, EC 4.2.1.134
   (3S)-hydroxy-eicosa-cis,cis-11,14-dienoyl-CoA => H2O + trans,cis,cis-2,11,14-eicosatrienoyl-CoA  (cytosol)
   Genes: HACD3 or HIGD2A or HACD1 or HACD4 or HACD2
   Evidence: PMID 10970790, 10970790

30. MAR02430, EC 1.3.1.93
   H+ + NADPH + trans,cis,cis-2,11,14-eicosatrienoyl-CoA => (11Z,14Z)-eicosadienoyl-CoA + NADP+  (cytosol)
   Genes: TECR or TECRL
   Evidence: PMID 10970790, 10970790

31. MAR02433, EC 2.3.1.199
   (11Z,14Z)-eicosadienoyl-CoA + H+ + malonyl-CoA => 3-oxodocasa-cis,cis-13,16-dienoyl-CoA + CO2 + CoA  (cytosol)
   Genes: ELOVL5 or ELOVL1 or ELOVL4 or ELOVL3 or ELOVL7 or ELOVL6 or ELOVL2
   Evidence: PMID 10970790, 10970790

32. MAR02434, EC 1.1.1.330
   3-oxodocasa-cis,cis-13,16-dienoyl-CoA + H+ + NADPH => (3S)-hydroxy-docasa-cis,cis-13,16-dienoyl-CoA + NADP+  (cytosol)
   Genes: HSD17B12
   Evidence: PMID 10970790, 10970790

33. MAR02435, EC 4.2.1.134
   (3S)-hydroxy-docasa-cis,cis-13,16-dienoyl-CoA => H2O + trans,cis,cis-2,13,16-docasatrienoyl-CoA  (cytosol)
   Genes: HACD3 or HIGD2A or HACD1 or HACD4 or HACD2
   Evidence: PMID 10970790, 10970790

34. MAR02436, EC 1.3.1.93
   H+ + NADPH + trans,cis,cis-2,13,16-docasatrienoyl-CoA => (13Z,16Z)-docosadienoyl-CoA + NADP+  (cytosol)
   Genes: TECR or TECRL
   Evidence: PMID 10970790, 10970790

35. MAR03444, EC 1.3.8.7, 1.3.8.8, 1.3.8.9, 1.3.99.-
   arachidonyl-CoA + FAD => 2-trans-cis,cis,cis,cis-4,8,11,14-eicosapentaenoyl-CoA + FADH2  (mitochondria)
   Genes: ACADVL or ACADL or ACADM or ACAD9
   Evidence: PMID 10407780, 7775433

36. MAR03445, EC 5.3.3.8
   2-trans-cis,cis,cis,cis-4,8,11,14-eicosapentaenoyl-CoA => trans-3-cis-5,8,11,14-eicosapentaenoyl-CoA  (mitochondria)
   Genes: ECI1 or ECI2
   Evidence: PMID 7775433, 10407780, 7775433, 10407780

37. MAR03446, EC 1.3.1.34
   2-trans-cis,cis,cis,cis-4,8,11,14-eicosapentaenoyl-CoA + H+ + NADPH => NADP+ + trans-3-cis-8,11,14-eicosatetraenoyl-CoA  (mitochondria)
   Genes: DECR1 or DECR2
   Evidence: PMID 10407780, 7775433

38. MAR03447, EC 5.3.3.8, 5.3.3.-
   trans-3-cis-8,11,14-eicosatetraenoyl-CoA => trans-2-cis,cis,cis-8,11,14-eicosatetraenoyl-CoA  (mitochondria)
   Genes: ECH1 or ECI1 or ECI2
   Evidence: PMID 10407780, 7775433

39. MAR03449, EC 4.2.1.17
   H2O + trans-2-cis,cis,cis-8,11,14-eicosatetraenoyl-CoA => 3(S)-hydroxy-dihomo-gamma-linolenoyl-CoA  (mitochondria)
   Genes: HADHA and EHHADH and ECHS1
   Evidence: PMID 7775433, 10407780, 10970790, 10970790

40. MAR03450, EC 1.1.1.35, 1.1.1.211
   3(S)-hydroxy-dihomo-gamma-linolenoyl-CoA + NAD+ => 3-oxo-dihomo-gamma-linolenoyl-CoA + H+ + NADH  (mitochondria)
   Genes: HSD17B10 and HADHA and HADH
   Evidence: PMID 7775433, 10407780, 10970790, 10970790

41. MAR03448, EC 1.3.8.7, 1.3.8.8, 1.3.8.9, 1.3.99.-
   dihomo-gamma-linolenoyl-CoA + FAD => FADH2 + trans-2-cis,cis,cis-8,11,14-eicosatetraenoyl-CoA  (mitochondria)
   Genes: ACADVL or ACADL or ACADM or ACAD9

42. MAR03452, EC 1.3.8.7, 1.3.8.8, 1.3.8.9, 1.3.99.-
   FAD + gamma-linolenoyl-CoA => (2E,6Z,9Z,12Z)-octadecatetraenoyl-CoA + FADH2  (mitochondria)
   Genes: ACADVL or ACADL or ACADM or ACAD9
   Evidence: PMID 10407780, 7775433

43. MAR03453, EC 4.2.1.17
   (2E,6Z,9Z,12Z)-octadecatetraenoyl-CoA + H2O => 3(S)-hydroxy-(6Z,9Z,12Z)-octadecatrienoyl-CoA  (mitochondria)
   Genes: HADHA and EHHADH and ECHS1
   Evidence: PMID 10407780, 7775433

44. MAR03454, EC 1.1.1.35, 1.1.1.211
   3(S)-hydroxy-(6Z,9Z,12Z)-octadecatrienoyl-CoA + NAD+ <=> 3-oxo-(6Z,9Z,12Z)-octadecatrienoyl-CoA + H+ + NADH  (mitochondria)
   Genes: HSD17B10 and HADHA and HADH
   Evidence: PMID 10407780, 7775433

45. MAR03455, EC 2.3.1.16, 1.1.1.211
   (4Z,7Z,10Z)-hexadecatrienoyl-CoA + acetyl-CoA <=> 3-oxo-(6Z,9Z,12Z)-octadecatrienoyl-CoA + CoA  (mitochondria)
   Genes: HADHA and HADHB and ACAA2
   Evidence: PMID 10407780, 7775433

46. MAR03456, EC 1.3.8.7, 1.3.8.8, 1.3.8.9, 1.3.99.-
   (4Z,7Z,10Z)-hexadecatrienoyl-CoA + O2 => (2E,4Z,7Z,10Z)-hexadecatetraenoyl-CoA + H2O2  (mitochondria)
   Genes: ACADVL or ACADL or ACADM or ACAD9
   Evidence: PMID 10407780, 7775433

47. MAR03457, EC 1.3.1.34
   (2E,4Z,7Z,10Z)-hexadecatetraenoyl-CoA + H+ + NADPH <=> (3Z,7Z,10Z)-hexadecatrienoyl-CoA + NADP+  (mitochondria)
   Genes: DECR1 or DECR2
   Evidence: PMID 10407780, 7775433

48. MAR03458, EC 5.3.3.8
   (3Z,7Z,10Z)-hexadecatrienoyl-CoA => trans,cis,cis-2,7,10-hexadecatrienoyl-CoA  (mitochondria)
   Genes: ECI1 or ECI2
   Evidence: PMID 10407780, 7775433

49. MAR03459, EC 1.3.3.6
   arachidonyl-CoA + O2 => 2-trans-cis,cis,cis,cis-4,8,11,14-eicosapentaenoyl-CoA + H2O2  (peroxisome)
   Genes: ACOX3 or ACOX1
   Evidence: PMID 10407780, 7775433

50. MAR03460, EC 5.3.3.8
   2-trans-cis,cis,cis,cis-4,8,11,14-eicosapentaenoyl-CoA => trans-3-cis-5,8,11,14-eicosapentaenoyl-CoA  (peroxisome)
   Genes: HADHA and EHHADH and ECI1 and ECI2
   Evidence: PMID 7775433, 10407780, 7775433, 10407780

51. MAR03461, EC 1.3.1.34
   2-trans-cis,cis,cis,cis-4,8,11,14-eicosapentaenoyl-CoA + H+ + NADPH => NADP+ + trans-3-cis-8,11,14-eicosatetraenoyl-CoA  (peroxisome)
   Genes: DECR1 or DECR2
   Evidence: PMID 10407780, 7775433

52. MAR03462, EC 5.3.3.8
   trans-3-cis-8,11,14-eicosatetraenoyl-CoA => trans-2-cis,cis,cis-8,11,14-eicosatetraenoyl-CoA  (peroxisome)
   Genes: HADHA and EHHADH and ECI1 and ECI2
   Evidence: PMID 10407780, 7775433

53. MAR03463, EC 4.2.1.17
   H2O + trans-2-cis,cis,cis-8,11,14-eicosatetraenoyl-CoA => 3(S)-hydroxy-dihomo-gamma-linolenoyl-CoA  (peroxisome)
   Genes: HADHA and EHHADH and ECI1 and ECI2
   Evidence: PMID 7775433, 10407780, 10970790, 10970790

54. MAR03464, EC 1.1.1.35, 1.1.1.211
   3(S)-hydroxy-dihomo-gamma-linolenoyl-CoA + NAD+ => 3-oxo-dihomo-gamma-linolenoyl-CoA + H+ + NADH  (peroxisome)
   Genes: ACAA1 and EHHADH and HSD17B4
   Evidence: PMID 7775433, 10407780, 10970790, 10970790

55. MAR03466, EC 1.3.3.6
   gamma-linolenoyl-CoA + O2 => (2E,6Z,9Z,12Z)-octadecatetraenoyl-CoA + H2O2  (peroxisome)
   Genes: ACOX3 or ACOX1
   Evidence: PMID 10407780, 7775433

56. MAR03467, EC 4.2.1.17
   (2E,6Z,9Z,12Z)-octadecatetraenoyl-CoA + H2O => 3(S)-hydroxy-(6Z,9Z,12Z)-octadecatrienoyl-CoA  (peroxisome)
   Genes: HADHA and EHHADH and ECI1 and ECI2
   Evidence: PMID 10407780, 7775433

57. MAR03470, EC 1.3.3.6
   (4Z,7Z,10Z)-hexadecatrienoyl-CoA + O2 => (2E,4Z,7Z,10Z)-hexadecatetraenoyl-CoA + H2O2  (peroxisome)
   Genes: ACOX3 or ACOX1
   Evidence: PMID 10407780, 7775433

58. MAR03471, EC 1.3.1.34
   (2E,4Z,7Z,10Z)-hexadecatetraenoyl-CoA + H+ + NADPH <=> (3Z,7Z,10Z)-hexadecatrienoyl-CoA + NADP+  (peroxisome)
   Genes: DECR1 or DECR2
   Evidence: PMID 10407780, 7775433

59. MAR03472, EC 5.3.3.8
   (3Z,7Z,10Z)-hexadecatrienoyl-CoA => trans,cis,cis-2,7,10-hexadecatrienoyl-CoA  (peroxisome)
   Genes: HADHA and EHHADH and ECI1 and ECI2
   Evidence: PMID 10407780, 7775433

Genes: FADS2, FADS1, FADS3, ELOVL5, ELOVL1, ELOVL4, ELOVL3, ELOVL7, ELOVL6, ELOVL2, TECR, TECRL, HSD17B12, HACD3, HIGD2A, HACD1, HACD4, HACD2, ACOX3, ACOX1, HADHA, EHHADH, ECI1, ECI2, ACAA1, HSD17B4, MYO5B, ACADVL, ACADL, ACADM, ACAD9, DECR1, DECR2, ECH1, ECHS1, HSD17B10, HADH, HADHB, ACAA2